S38_minglc_871_04-11-2021 (andreas-wagner-uzh/community-assembly-2022): Toluene degradation
Organism: an organism or community that the file does not name
3 reactions.
The model file names no subsystems; reactions are grouped by the subsystem or pathway that their identifiers have in BiGG, VMH, KEGG or MetaCyc, so a group may be only a fragment of its pathway.

1. 3-Hydroxybenzyl-alcohol:NADP+ oxidoreductase (R04136)
   NADP + 3-Hydroxybenzyl alcohol → NADPH + H+ + 3-Hydroxybenzaldehyde  (cytosol)

2. 3-hydroxybenzaldehyde:NADP+ oxidoreductase (R07666)
   H2O + NADP + 3-Hydroxybenzaldehyde → NADPH + H+ + 3-Hydroxybenzoate  (cytosol)

3. 3-hydroxybenzaldehyde:NAD+ oxidoreductase (R07667)
   H2O + NAD + 3-Hydroxybenzaldehyde → NADH + H+ + 3-Hydroxybenzoate  (cytosol)